One subsystem of Model Exported from COBRA Toolbox (emilpaulitz/PCM), a genome-scale metabolic model of an organism or community that the file does not name: 12 reactions and 3 genes.

- H2O, water + Pyridoxal phosphate + 0.393714 prot_Q8RYE9 -> Orthophosphate + 2 H+, proton + Pyridoxal in the chloroplast. pyridoxal-5'-phosphate phosphohydrolase (EC 3.1.3.74), encoded by At2g33255. Rhea 20533, 20534; KEGG R00173; MetaNetX MNXR103368.
- Orthophosphate + 2 H+, proton + Pyridoxal + 0.393714 prot_Q8RYE9 -> H2O, water + Pyridoxal phosphate in the chloroplast. pyridoxal-5'-phosphate phosphohydrolase (reversible) (EC 3.1.3.74), encoded by At2g33255. Rhea 20533, 20534; KEGG R00173; MetaNetX MNXR103368.
- H2O, water + O2, oxygen + H+, proton + Pyridoxamine phosphate + 0.499798 prot_Q9LTX3 -> Pyridoxal phosphate + Hydrogen peroxide + Ammonia in the chloroplast. pyridoxamine-5'-phosphate:oxygen oxidoreductase (deaminating) (EC 1.4.3.5), encoded by At5g49970. Rhea 15817, 15818; KEGG R00277; MetaNetX MNXR103355. Imported from aragem model, gpr from Uniprot
- H2O, water + O2, oxygen + H+, proton + Pyridoxamine + 0.499798 prot_Q9LTX3 -> Hydrogen peroxide + Pyridoxal + Ammonia in the chloroplast. pyridoxamine:oxygen oxidoreductase (deaminating) (EC 1.4.3.5), encoded by At5g49970. Rhea 30775, 30776; KEGG R01710; MetaNetX MNXR103367.
- Adenosine 5-triphosphate + H+, proton + Pyridoxal + 0.448643 prot_standard -> Adenosine 5-diphosphate + Pyridoxal phosphate in the chloroplast. ATP:pyridoxal 5'-phosphotransferase (EC 2.7.1.35), no gene assigned. Rhea 10224, 10225; KEGG R00174; MetaNetX MNXR103361. Imported from aragem model, gpr from Uniprot
- Nicotinamide adenine dinucleotide phosphate - reduced + H+, proton + Pyridoxal + 0.756709 prot_Q56Y42 -> Nicotinamide adenine dinucleotide phosphate + Pyridoxine in the chloroplast. pyridoxine:NADP+ 4-oxidoreductase (reversible) (EC 1.1.1.65), encoded by At5g53580. Rhea 16129, 16130; KEGG R01708; MetaNetX MNXR103366. Imported from aragem model, gpr from Uniprot
- Nicotinamide adenine dinucleotide phosphate + Pyridoxine + 3.7271 prot_Q56Y42 -> Nicotinamide adenine dinucleotide phosphate - reduced + H+, proton + Pyridoxal in the chloroplast. pyridoxine:NADP+ 4-oxidoreductase (EC 1.1.1.65), encoded by At5g53580. Rhea 16129, 16130; KEGG R01708; MetaNetX MNXR103366. Imported from aragem model, gpr from Uniprot
- Adenosine 5-triphosphate + H+, proton + Pyridoxine + 0.448643 prot_standard -> Adenosine 5-diphosphate + Pyridoxine phosphate in the chloroplast. ATP:pyridoxine 5'-phosphotransferase (EC 2.7.1.35), no gene assigned. Rhea 25108, 25109; KEGG R01909; MetaNetX MNXR103362. Imported from aragem model, gpr from Uniprot
- O2, oxygen + Pyridoxine phosphate + 0.499798 prot_Q9LTX3 -> Pyridoxal phosphate + Hydrogen peroxide in the chloroplast. pyridoxine 5'-phosphate:oxygen oxidoreductase (EC 1.4.3.5), encoded by At5g49970. Rhea 15149, 15150; KEGG R00278; MetaNetX MNXR102438. Imported from aragem model, gpr from Uniprot
- H2O, water + Pyridoxine phosphate + 0.448643 prot_standard -> Orthophosphate + 2 H+, proton + Pyridoxine in the chloroplast. pyridoxine-5'-phosphate phosphohydrolase (EC 3.1.3.74), no gene assigned. Rhea 25112, 25113; KEGG R01911; MetaNetX MNXR102440. Imported from aragem model, gpr from Uniprot
- Adenosine 5-triphosphate + H+, proton + Pyridoxamine + 0.448643 prot_standard -> Adenosine 5-diphosphate + Pyridoxamine phosphate in the chloroplast. ATP:pyridoxal 5'-phosphotransferase (EC 2.7.1.35), no gene assigned. Rhea 25104, 25105; KEGG R02493; MetaNetX MNXR103357. Imported from aragem model, gpr from Uniprot
- Hydrogen peroxide + Pyridoxal + Ammonia + 0.499798 prot_Q9LTX3 -> H2O, water + O2, oxygen + H+, proton + Pyridoxamine in the chloroplast. pyridoxamine:oxygen oxidoreductase (deaminating) (reversible) (EC 1.4.3.5), encoded by At5g49970. Rhea 30775, 30776; KEGG R01710; MetaNetX MNXR103367.

Genes: At2g33255, At5g49970, At5g53580

Subsystem: Vitamin B6 metabolism